Gut microbiome atlas model msp_0200: Selenocompound metabolism
Organism: Anaerostipes caccae (metagenomic species pangenome msp_0200)
6 reactions.
The model file names no subsystems; reactions are grouped by the subsystem or pathway that their identifiers have in BiGG, VMH, KEGG or MetaCyc, so a group may be only a fragment of its pathway.

reaction | equation | compartment | EC | gene rule | PMID
Selenomethionine methanethiol-lyase (deaminating) | H2O + Selenomethionine <=> NH3 + 2-Oxobutyrate + Methaneselenol | cytosol | 4.4.1.11 | - | -
O-Succinyl-L-homoserine succinate-lyase (adding cysteine) | Selenocysteine + O-Succinylhomoserine <=> Succinate + H+ + Selenocystathionine | cytosol | 2.5.1.48 | - | -
Selenocystathionine L-homocysteine-lyase (deaminating) | H2O + Selenocystathionine => NH3 + Pyruvate + Selenohomocysteine | cytosol | 4.4.1.8 | - | -
O-Phosphorylhomoserine succinate-lyase (adding cysteine) | Selenocysteine + O-Phosphorylhomoserine <=> Phosphate + H+ + Selenocystathionine | cytosol | 2.5.1.48 | - | -
Hydrogen selenide:NADP+ oxidoreductase | 3 NADPH + 3 H+ + Selenite => 3 H2O + 3 NADP + Selenide | cytosol | 1.8.1.- | - | -
ATP:selenide, water phosphotransferase | H2O + ATP + Selenide <=> Phosphate + AMP + 2 H+ + Selenophosphate | cytosol | 2.7.9.3 | - | -